One subsystem of AGORA2 Streptococcus pneumoniae EU NP03, a genome-scale metabolic model of Streptococcus pneumoniae EU NP03, version 2.01: 6 reactions and 7 genes.

1. D-Fructose 1-Phosphate D-Glyceraldehyde-3-Phosphate-Lyase, EC 4.1.2.13
   D-Fructose 1-phosphate ⇌ Dihydroxyacetone phosphate + D-Glyceraldehyde  (cytosol)
   Genes: CN66_RS06130
   Rhea 30854; KEGG R02568; MetaNetX MNXR99460

2. L-fucose isomerase, EC 5.3.1.25
   L-fucose ⇌ L-fuculose  (cytosol)
   Genes: CN66_RS13550
   MetaNetX MNXR2192

3. Hexokinase (D-Fructose:ATP), EC 2.7.1.1, 2.7.1.4
   ATP + D-Fructose → ADP + D-Fructose 6-phosphate + H+  (cytosol)
   Genes: CN66_RS11260
   KEGG R00867; MetaNetX MNXR100614

4. mannitol-1-phosphate 5-dehydrogenase, EC 1.1.1.17
   D-Mannitol 1-phosphate + NAD+ ⇌ D-Fructose 6-phosphate + H+ + NADH  (cytosol)
   Genes: CN66_RS05305
   MetaNetX MNXR83262

5. Mannose-6-Phosphate Isomerase, EC 5.3.1.8
   D-Mannose 6-phosphate ⇌ D-Fructose 6-phosphate  (cytosol)
   Genes: CN66_RS06700
   KEGG R01819; MetaNetX MNXR101382

6. Alpha-galactosidase (EC 3.2.1.22)
   H2O + mannotriose (beta-1,4) ⇌ D-Galactose + Melibiose  (cytosol)
   Genes: CN66_RS13565 or CN66_RS12040
   MetaNetX MNXR79744

Subsystem: Fructose and mannose metabolism